Galactose metabolism in Pseudomonas aeruginosa
Subsystem of Pseudomonas_aeruginosa_F23197_SEED_model (liaochen1988/Source_code_for_Pseudomonas_Metabolomics_Paper), a genome-scale metabolic model of Pseudomonas aeruginosa. It holds 3 reactions and 5 genes.
The model file names no subsystems; reactions are grouped by the subsystem or pathway that their identifiers have in BiGG, VMH, KEGG or MetaCyc, so a group may be only a fragment of its pathway.

- ATP + D-Tagatose 6-phosphate <=> ADP + H+ + D-Tagatose 1,6-biphosphate in the cytosol_0. ATP:D-tagatose-6-phosphate 1-phosphotransferase (EC 2.7.1.11, 2.7.1.144, 2.7.1.56), encoded by fig|287.6611.peg.1463 and unknown gene.
- UDP-glucose <=> UDP-galactose in the cytosol_0. UDPglucose 4-epimerase (EC 5.1.3.2), encoded by fig|287.6611.peg.914 or fig|287.6611.peg.1871 or fig|287.6611.peg.3944.
- 2-Dehydro-3-deoxy-D-galactonate 6-phosphate <=> Pyruvate + Glyceraldehyde3-phosphate in the cytosol_0. 2 dehydro 3 deoxy D galactonate 6 phosphate D glyceraldehyde 3 phosphate lyase pyruvate forming (EC 4.1.2.21, 4.1.2.55), encoded by fig|287.6611.peg.622.

Genes: fig|287.6611.peg.1463, fig|287.6611.peg.914, fig|287.6611.peg.1871, fig|287.6611.peg.3944, fig|287.6611.peg.622